# O-Antigen repeat unit biosynthesis - Brachybacterium sp. GU-2
KEGG pathway brac00542
Organism: Brachybacterium sp. GU-2 (Prokaryotes > Bacteria > Actinomycetota > Brachybacterium)
The steps and any description are KEGG's general ones. This genome's genes are matched to them by orthology.
Class: Metabolism > Glycan biosynthesis and metabolism

O-antigen is a repetitive glycan polymer synthesized as the most variable part in the lipopolysaccharide (LPS) biosynthesis (map00541). Structural diversity of O-antigen repeat units results from genetic diversity as summarized here for completely sequenced Escherichia coli genomes, many of which are for pathogenic strains.

Genes:
  RBL05_08310: MraY family glycosyltransferase [K02851; EC 2.7.8.33, 2.7.8.35]
